bacterial bioluminescence in an organism or community that the file does not name
Subsystem of metaCycRxns (SysBioChalmers/RAVEN), a genome-scale metabolic model of an organism or community that the file does not name. It holds 8 reactions.

1. RXN-17108, EC 3.1.2.14
   Long-Chain-Acyl-ACPs + H2O → Acyl carrier protein + Long-Chain-Fatty-Acids + H+

2. acyl-protein synthetase, EC 6.2.1.19
   ATP + -Cys- + Long-Chain-Fatty-Acids → AMP + LuxE-long-chain-fatty-acyl-L-cysteine + PPi

3. RXN-17107, EC 1.2.1.50
   LuxE-long-chain-fatty-acyl-L-cysteine + NADPH + H+ → -Cys- + Long-Chain-Aldehydes + NADP

4. Vibrio fischeri luciferase, EC 1.14.14.3
   FMNH2 + Long-Chain-Aldehydes + O2 → FMN + hn + Long-Chain-Fatty-Acids + 2 H+ + H2O

5. FMNH2:NAD+ oxidoreductase, EC 1.5.1.42
   FMNH2 + NAD ⇌ FMN + NADH + 2 H+

6. FMNH2:NAD+ oxidoreductase, EC 1.5.1.39
   FMN + NADH-P-OR-NOP + 2 H+ → FMNH2 + NAD(P)+

7. FMNH2:NADP+ oxidoreductase, EC 1.5.1.38
   FMN + NADPH + 2 H+ → FMNH2 + NADP

8. RXN-16395, EC 3.1.2.2
   Long-Chain-Acyl-CoAs + H2O → CoA + Long-Chain-Fatty-Acids + H+